AGORA2 Salmonella enterica subsp enterica serovar Thompson str 2010K 1863: ROS detoxification
Organism: Salmonella enterica subsp enterica serovar Thompson str 2010K 1863
3 reactions and 6 genes.

- 2 H+ + 2 superoxide => Hydrogen peroxide + O2 in the cytosol. Superoxide Dismutase (EC 1.15.1.1), encoded by C764_RS0117465 or C764_RS0117225 or C764_RS0117180. KEGG R00275; MetaNetX MNXR104498.
- Hydrogen peroxide + Reduced thioredoxin => 2 H2O + Oxidized thioredoxin in the cytosol. hydrogen peroxide reductase (thioredoxin) (EC 1.11.1.7), encoded by C764_RS0116335. MetaNetX MNXR84323.
- 2 Hydrogen peroxide => 2 H2O + O2 in the cytosol. Hydrogen-Peroxide:Hydrogen-Peroxide Oxidoreductase Ec:1.11.1.6, encoded by C764_RS0119685 or C764_RS0104020. MetaNetX MNXR1045.

Genes: C764_RS0117465, C764_RS0117225, C764_RS0117180, C764_RS0116335, C764_RS0119685, C764_RS0104020